Ubiquinone and other terpenoid-quinone biosynthesis in Lactobacillus amylovorus GRL 1112
Subsystem of AGORA2 Lactobacillus amylovorus GRL 1112, a genome-scale metabolic model of Lactobacillus amylovorus GRL 1112, version 2.01. It holds 16 reactions.
Reactions are grouped by the subsystem they have in other AGORA2 strains.

1. Chorismate pyruvate lyase (CHRPL), EC 4.1.3.40
   chorismate => 4-hydroxybenzoate + Pyruvate  (cytoplasm)

2. Hydroxybenzoate octaprenyltransferase (HBZOPT), EC 2.5.1.39
   4-hydroxybenzoate + all-trans-Octaprenyl diphosphate => 3-Octaprenyl-4-hydroxybenzoate + Diphosphate  (cytoplasm)

3. Octaprenyl-hydroxybenzoate decarboxylase (OPHBDC), EC 4.1.1.-
   3-Octaprenyl-4-hydroxybenzoate + H+ => 2-Octaprenylphenol + CO2  (cytoplasm)

4. 2-Octaprenylphenol hydroxylase (anaerobic) (OPHHX3)
   2-Octaprenylphenol + 2 ATP + 3 H2O + NAD+ => 2-Octaprenyl-6-hydroxyphenol + 2 ADP + 3 H+ + NADH + 2 phosphate  (cytoplasm)

5. 2-octaprenyl-6-hydroxyphenol methylase (OHPHM), EC 2.1.1.222, 2.1.1.64
   2-Octaprenyl-6-hydroxyphenol + S-Adenosyl-L-methionine => 2-Octaprenyl-6-methoxyphenol + S-Adenosyl-L-homocysteine + H+  (cytoplasm)

6. 2-octaprenyl-6-methoxyphenol hydroxylase (anaerobic) (OMPHHX3), EC 1.14.13.-
   2-Octaprenyl-6-methoxyphenol + 2 ATP + 3 H2O + NAD+ => 2-Octaprenyl-6-methoxy-1,4-benzoquinol + 2 ADP + 3 H+ + NADH + 2 phosphate  (cytoplasm)

7. 2-Octaprenyl-6-methoxy-benzoquinol methylase (OMBZLM), EC 2.1.1.201
   2-Octaprenyl-6-methoxy-1,4-benzoquinol + S-Adenosyl-L-methionine => 2-Octaprenyl-3-methyl-6-methoxy- 1,4-benzoquinol + S-Adenosyl-L-homocysteine + H+  (cytoplasm)

8. 2-Octaprenyl-3-methyl-6-methoxy-1,4-benzoquinol hydroxylase (anaerobic) (OMMBLHX3), EC 1.14.13.-
   2-Octaprenyl-3-methyl-6-methoxy- 1,4-benzoquinol + 2 ATP + 3 H2O + NAD+ => 2-Octaprenyl-3-methyl-5-hydroxy-6-methoxy-1,4-benzoquinol + 2 ADP + 3 H+ + NADH + 2 phosphate  (cytoplasm)

9. 3-Dimethylubiquinonol 3-methyltransferase (DMQMT), EC 2.1.1.64
   2-Octaprenyl-3-methyl-5-hydroxy-6-methoxy-1,4-benzoquinol + S-Adenosyl-L-methionine => S-Adenosyl-L-homocysteine + H+ + Ubiquinol-8  (cytoplasm)

10. S-adenosylmethione:2-demthylmenaquinone methyltransferase (menaquinone 8) (AMMQT8r)
   2-Demethylmenaquinone 8 + S-Adenosyl-L-methionine <=> S-Adenosyl-L-homocysteine + H+ + Menaquinone 8  (cytoplasm)

11. Isochorismate Synthase (ICHORSi)
   chorismate => Isochorismate  (cytoplasm)

12. 2-succinyl-6-hydroxy-2,4-cyclohexadiene-1-carboxylate synthase (SHCHCS), EC 4.2.99.20
   Isochorismate + Succinic semialdehyde => 2-Succinyl-6-hydroxy-2,4-cyclohexadiene-1-carboxylate + Pyruvate  (cytoplasm)

13. O-succinylbenzoate-CoA synthase (SUCBZS), EC 4.2.1.-
   2-Succinyl-6-hydroxy-2,4-cyclohexadiene-1-carboxylate => H2O + o-Succinylbenzoate  (cytoplasm)

14. o-succinylbenzoate-CoA ligase (SUCBZL), EC 6.2.1.26
   ATP + CoA + o-Succinylbenzoate => AMP + Diphosphate + O-Succinylbenzoyl-CoA  (cytoplasm)

15. naphthoate synthase (NPHS), EC 4.1.3.36
   O-Succinylbenzoyl-CoA => CoA + 1,4-Dihydroxy-2-naphthoate  (cytoplasm)

16. 1,4-dihydroxy-2-naphthoate octaprenyltransferase (DHNAOT)
   1,4-Dihydroxy-2-naphthoate + all-trans-Octaprenyl diphosphate => 2-Demethylmenaquinone 8 + CO2 + H+ + Diphosphate  (cytoplasm)